1196177.3 (emmamglass/PATHGENN): genome-scale metabolic model of Listeria monocytogenes serotype 1/2a str. 95-0093
File 1196177.3.sbml in the GitHub repository emmamglass/PATHGENN.

The model has 1135 reactions, 1201 metabolites and 1099 genes. Metabolites by compartment: cytosol 1163, extracellular 38.
The model file names no subsystems; reactions are grouped by the subsystem or pathway that their identifiers have in BiGG, VMH, KEGG or MetaCyc, so a group may be only a fragment of its pathway.

Subsystems (reactions, genes):
- Reactions with no subsystem: 95, 149
- Purine metabolism: 74, 89
- Pyrimidine metabolism: 64, 55
- Porphyrin and chlorophyll metabolism: 48, 52
- Exchange and demand reactions: 43, 0
- Fatty acid biosynthesis: 39, 18
- Transport: 34, 0
- Glycolysis / Gluconeogenesis: 31, 68
- Arginine and proline metabolism: 28, 39
- Cysteine and methionine metabolism: 27, 34
- Glycine, serine and threonine metabolism: 23, 33
- Ubiquinone and other terpenoid-quinone biosynthesis: 21, 22
- Metabolism of xenobiotics by cytochrome P450: 21, 4
- Alanine, aspartate and glutamate metabolism: 20, 29
- Pentose phosphate pathway: 19, 48
- Phenylalanine, tyrosine and tryptophan biosynthesis: 19, 29
- Fructose and mannose metabolism: 17, 66
- Nicotinate and nicotinamide metabolism: 17, 23
- Valine, leucine and isoleucine biosynthesis: 17, 11
- Starch and sucrose metabolism: 16, 32
- Glycerophospholipid metabolism: 16, 20
- Terpenoid backbone biosynthesis: 15, 20
- One carbon pool by folate: 15, 14
- Folate biosynthesis: 14, 11
- Valine, leucine and isoleucine degradation: 14, 11
- Amino sugar and nucleotide sugar metabolism: 13, 20
- Pyruvate metabolism: 13, 26
- Pantothenate and CoA biosynthesis: 13, 13
- Propanoate metabolism: 12, 26
- Lysine biosynthesis: 12, 19
- Vitamin B6 metabolism: 12, 10
- Histidine metabolism: 11, 13
- Phenylalanine metabolism: 11, 20
- Inositol phosphate metabolism: 11, 15
- Galactose metabolism: 10, 38
- Thiamine metabolism: 10, 12
- Fatty acid elongation: 9, 3
- Chlorocyclohexane and chlorobenzene degradation: 9, 6
- Peptidoglycan biosynthesis: 8, 10
- Glycerolipid metabolism: 8, 18
- Citrate cycle (TCA cycle): 8, 8
- Glutathione metabolism: 8, 7
- Selenocompound metabolism: 8, 25
- Pentose and glucuronate interconversions: 8, 10
- Methane metabolism: 7, 11
- Streptomycin biosynthesis: 7, 20
- Glyoxylate and dicarboxylate metabolism: 7, 16
- Benzoate degradation: 7, 11
- Limonene and pinene degradation: 6, 5
- Glucosinolate biosynthesis: 6, 1
- Aminobenzoate degradation: 5, 10
- Riboflavin metabolism: 5, 18
- beta-Alanine metabolism: 5, 7
- Drug metabolism - other enzymes: 5, 10
- Taurine and hypotaurine metabolism: 4, 9
- Butanoate metabolism: 4, 6
- D-Alanine metabolism: 4, 7
- Primary bile acid biosynthesis: 4, 2
- Drug metabolism - cytochrome P450: 4, 3
- Nitrogen metabolism: 4, 7
- Xylene degradation: 4, 3
- Styrene degradation: 3, 6
- Fatty Acid Degradation: 3, 5
- Tryptophan metabolism: 3, 7
- D-Glutamine and D-glutamate metabolism: 3, 3
- Butirosin and neomycin biosynthesis: 3, 5
- Sulfur metabolism: 3, 6
- Toluene degradation: 3, 2
- Biotin metabolism: 3, 3
- Nitrotoluene degradation: 3, 1
- Monoterpenoid biosynthesis: 3, 1
- Steroid hormone biosynthesis: 3, 2
- Caprolactam degradation: 2, 4
- Chloroalkane and chloroalkene degradation: 2, 4
- Naphthalene degradation: 2, 3
- Tyrosine metabolism: 2, 4
- molybdenum cofactor biosynthesis: 2, 7
- Biosynthesis of ansamycins: 2, 7
- Carbon fixation in photosynthetic organisms: 2, 9
- Lysine degradation: 2, 2
- Dioxin degradation: 2, 1
- Fluorobenzoate degradation: 2, 2
- Ether lipid metabolism: 2, 2
- Lipopolysaccharide biosynthesis: 2, 2
- Aminoacyl-tRNA biosynthesis: 2, 3
- Cyanoamino acid metabolism: 2, 5
- Phenylpropanoid biosynthesis: 2, 6
- Lipoic acid metabolism: 2, 3
- Arachidonic acid metabolism: 2, 1
- Steroid biosynthesis: 2, 1
- D-Arginine and D-ornithine metabolism: 2, 1
- C4 photosynthetic carbon assimilation cycle, NAD-ME type: 2, 0
- citrate lyase activation: 1, 1
- Biosynthesis of unsaturated fatty acids: 1, 5
- trehalose degradation I (low osmolarity): 1, 2
- Ascorbate and aldarate metabolism: 1, 11
- glycerol degradation V: 1, 12
- enterobacterial common antigen biosynthesis: 1, 2
- Glycosphingolipid biosynthesis - ganglio series: 1, 1
- pyruvate fermentation to acetate and lactate I: 1, 5
- superpathway of cytosolic glycolysis (plants), pyruvate dehydrogenase and TCA cycle: 1, 2
- DDT degradation: 1, 1
- N-Glycan biosynthesis: 1, 1
- Isoflavonoid biosynthesis: 1, 1
- Phosphonate and phosphinate metabolism: 1, 1
- beta-alanine biosynthesis II: 1, 2
- Carbon fixation pathways in prokaryotes: 1, 1
- Retinol metabolism: 1, 2
- cyanate degradation: 1, 3
- Synthesis and degradation of ketone bodies: 1, 1
- Polyketide sugar unit biosynthesis: 1, 1
- superpathway of (Kdo)2-lipid A biosynthesis: 1, 1
- superpathway of seleno-compound metabolism: 1, 1
- unsaturated, even numbered fatty acid beta-oxidation: 1, 1
- Biosynthesis of siderophore group nonribosomal peptides: 1, 1
- Steroid degradation: 1, 1
- base-degraded thiamine salvage: 1, 1
- Sphingolipid metabolism: 1, 1
- Penicillin and cephalosporin biosynthesis: 1, 1
- L-lysine biosynthesis I: 1, 0
- poly(ribitol phosphate) wall teichoic acid biosynthesis I (B. subtilis): 1, 0
- iron reduction and absorption: 1, 0
- rubber biosynthesis: 1, 0
- L-proline biosynthesis II (from arginine): 1, 0
- mixed acid fermentation: 1, 0

Biomass reaction Biomass Reaction: 0.4 Protein biosynthesis + 0.15 RNA transcription + 0.05 DNA replication + 0.05 Lipid + 0.2 Cell Wall polymer + 0.2 Cofactor Pool + 20 H2O + 20 ATP => Biomass + 20 ADP + 20 Phosphate